MetaCyc:pentose phosphate pathway (non-oxidative branch) I in an organism or community that the file does not name
Subsystem of Model Exported from COBRA Toolbox (emilpaulitz/PCM), a genome-scale metabolic model of an organism or community that the file does not name. It holds 3 reactions and 13 genes.

reaction | equation | compartment | EC | gene rule | PMID
R01529: D-Ribulose-5-phosphate 3-epimerase | Ribulose 5-phosphate <=> Xylulose 5-phosphate | chloroplast | 5.1.3.1 | LOC113300388 or LOC113318794 or lcl_NC_039364.1_prot_XP_026405394.1_7310 or lcl_NC_039367.1_prot_XP_026422830.1_2214 | -
R01067: D-Fructose 6-phosphate:D-glyceraldehyde-3-phosphate glycolaldehyde transferase | D-Fructose 6-phosphate + Glyceraldehyde 3-phosphate <=> 2 H+, proton + Xylulose 5-phosphate + Erythrose 4-phosphate | chloroplast | 2.2.1.1 | LOC113275213 or LOC113304940 or LOC113311944 or lcl_NC_039361.1_prot_XP_026380452.1_1447 or lcl_NC_039365.1_prot_XP_026409846.1_1341 | -
R08575: sedoheptulose-7-phosphate:D-glyceraldehyde-3-phosphate glyceronetransferase | 2 H+, proton + Glyceraldehyde 3-phosphate + Sedoheptulose 7-phosphate <=> D-Fructose 6-phosphate + Erythrose 4-phosphate | chloroplast | 2.2.1.2 | LOC113271400 or LOC113281331 or lcl_NC_039361.1_prot_XP_026377037.1_4046 or lcl_NC_039362.1_prot_XP_026385824.1_886 | -

Genes: LOC113275213, LOC113304940, LOC113311944, lcl_NC_039361.1_prot_XP_026380452.1_1447, lcl_NC_039365.1_prot_XP_026409846.1_1341, LOC113300388, LOC113318794, lcl_NC_039364.1_prot_XP_026405394.1_7310, lcl_NC_039367.1_prot_XP_026422830.1_2214, LOC113271400, LOC113281331, lcl_NC_039361.1_prot_XP_026377037.1_4046, lcl_NC_039362.1_prot_XP_026385824.1_886